One subsystem of agita_genomic (mishakula-group/Dechloromonas_agitata_GSM), a genome-scale metabolic model of an organism or community that the file does not name: 20 reactions and 5 genes.

1. Acetyl-CoA:acetyl-CoA C-acetyltransferase, EC 2.3.1.9, 2.3.1.16
   2 Acetyl-CoA-c0 <-> CoA-c0 + Acetoacetyl-CoA-c0  (cytosol)
   Genes: NZ_KI912532_1_2087574_2088746 or NZ_KI912532_1_2268105_2269373 or NZ_KI912532_1_2276265_2277458 or NZ_KI912532_1_265185_263995 or NZ_KI912532_1_784448_785629
   KEGG R00238; MetaNetX MNXR95194

2. Succinyl-CoA:acetyl-CoA C-acyltransferase, EC 2.3.1.16
   CoA-c0 + 3-Oxoadipyl-CoA-c0 -> Acetyl-CoA-c0 + Succinyl-CoA-c0  (cytosol)
   Genes: NZ_KI912532_1_2268105_2269373
   KEGG R00829; MetaNetX MNXR94967

3. acetyl-CoA:propanoyl-CoA 2-C-acetyltransferase, EC 2.3.1.16
   Acetyl-CoA-c0 + Propionyl-CoA-c0 <-> CoA-c0 + 2-Methylacetoacetyl-CoA-c0  (cytosol)
   Genes: NZ_KI912532_1_2268105_2269373
   KEGG R00927; MetaNetX MNXR95195

4. butanoyl-CoA:acetyl-CoA C-butanoyltransferase, EC 2.3.1.16
   Acetyl-CoA-c0 + Butyryl-CoA-c0 <-> CoA-c0 + 3-Oxohexanoyl-CoA-c0  (cytosol)
   Genes: NZ_KI912532_1_2268105_2269373
   KEGG R01177; MetaNetX MNXR95196

5. Octanoyl-CoA:acetyl-CoA C-acyltransferase, EC 2.3.1.16
   Acetyl-CoA-c0 + Octanoyl-CoA-c0 <-> CoA-c0 + 3-Oxodecanoyl-CoA-c0  (cytosol)
   Genes: NZ_KI912532_1_2268105_2269373
   KEGG R03778; MetaNetX MNXR95198

6. myristoyl-CoA:acetylCoA C-myristoyltransferase, EC 2.3.1.16
   Acetyl-CoA-c0 + Myristoyl-CoA-c0 <-> CoA-c0 + 3-Oxopalmitoyl-CoA-c0  (cytosol)
   Genes: NZ_KI912532_1_2268105_2269373
   KEGG R03991; MetaNetX MNXR95203

7. Decanoyl-CoA:acetyl-CoA C-acyltransferase, EC 2.3.1.16
   Acetyl-CoA-c0 + Decanoyl-CoA-c0 <-> CoA-c0 + 3-Oxododecanoyl-CoA-c0  (cytosol)
   Genes: NZ_KI912532_1_2268105_2269373
   KEGG R04742; MetaNetX MNXR95200

8. Hexanoyl-CoA:acetyl-CoA C-acyltransferase, EC 2.3.1.16
   Acetyl-CoA-c0 + Hexanoyl-CoA <-> CoA-c0 + 3-Oxooctanoyl-CoA-c0  (cytosol)
   Genes: NZ_KI912532_1_2268105_2269373
   KEGG R04747; MetaNetX MNXR109092

9. acetyl-CoA C-acyltransferase, putative / 3-ketoacyl-CoA thiolase, putative, EC 2.3.1.16
   CoA-c0 + 3alpha,7alpha-Dihydroxy-5beta-24-oxocholestanoyl-CoA -> Propionyl-CoA-c0 + Chenodeoxyglycocholoyl-CoA  (cytosol)
   Genes: NZ_KI912532_1_2268105_2269373

10. rxn03796, EC 2.3.1.16
   CoA-c0 + Benzoyl acetyl-CoA <-> H+-c0 + Acetyl-CoA-c0 + Benzoyl-CoA-c0  (cytosol)
   Genes: NZ_KI912532_1_2268105_2269373
   KEGG R05506; MetaNetX MNXR109642

11. Acyl-CoA:acetyl-CoA C-acyltransferase, EC 2.3.1.16
   Acetyl-CoA-c0 + Acyl-CoA-c0 <-> CoA-c0 + 3-Oxoacyl-CoA-c0  (cytosol)
   Genes: NZ_KI912532_1_2268105_2269373
   KEGG R00391; MetaNetX MNXR100928

12. Lauroyl-CoA:acetyl-CoA C-acyltransferase, EC 2.3.1.16
   Acetyl-CoA-c0 + Lauroyl-CoA-c0 <-> CoA-c0 + 3-Oxotetradecanoyl-CoA-c0  (cytosol)
   Genes: NZ_KI912532_1_2268105_2269373
   KEGG R03858; MetaNetX MNXR95201

13. rxn07681, EC 2.3.1.16
   Acetyl-CoA-c0 + OPC6-CoA <-> CoA-c0 + 3-Oxo-OPC8-CoA  (cytosol)
   Genes: NZ_KI912532_1_2268105_2269373
   KEGG R07891; MetaNetX MNXR111474

14. rxn07685, EC 2.3.1.16
   Acetyl-CoA-c0 + OPC4-CoA <-> CoA-c0 + 3-Oxo-OPC6-CoA  (cytosol)
   Genes: NZ_KI912532_1_2268105_2269373
   KEGG R07895; MetaNetX MNXR111478

15. rxn07689, EC 2.3.1.16
   Acetyl-CoA-c0 + (+)-7-Isojasmonic acid CoA <-> CoA-c0 + 3-Oxo-OPC4-CoA  (cytosol)
   Genes: NZ_KI912532_1_2268105_2269373
   KEGG R07899; MetaNetX MNXR111482

16. rxn07727, EC 2.3.1.16
   Acetyl-CoA-c0 + (4Z,7Z,10Z,13Z,16Z,19Z)-Docosahexaenoyl-CoA <-> CoA-c0 + (6Z,9Z,12Z,15Z,18Z,21Z)-3-Oxotetracosahexa-6,9,12,15,18,21-enoyl-CoA  (cytosol)
   Genes: NZ_KI912532_1_2268105_2269373
   KEGG R07937; MetaNetX MNXR111520

17. rxn07743, EC 2.3.1.16
   Acetyl-CoA-c0 + (4Z,7Z,10Z,13Z,16Z)-Docosapentaenoyl-CoA <-> CoA-c0 + (6Z,9Z,12Z,15Z,18Z)-3-Oxotetracosapenta-6,9,12,15,18-enoyl-CoA  (cytosol)
   Genes: NZ_KI912532_1_2268105_2269373
   KEGG R07953; MetaNetX MNXR111536

18. 7-methyl-3-oxo-6-octenoyl-CoA:acetyl-CoA C-acyltransferase, EC 2.3.1.16
   CoA-c0 + 7-Methyl-3-oxo-6-octenoyl-CoA <-> Acetyl-CoA-c0 + 5-Methylhex-4-enoyl-CoA  (cytosol)
   Genes: NZ_KI912532_1_2268105_2269373
   KEGG R08091; MetaNetX MNXR111670

19. 3-methylcrotonyl-CoA:acetyl-CoA C-acyltransferase, EC 2.3.1.16
   CoA-c0 + 5-Methyl-3-oxo-4-hexenoyl-CoA <-> H+-c0 + Acetyl-CoA-c0 + Dimethylacryloyl-CoA-c0  (cytosol)
   Genes: NZ_KI912532_1_2268105_2269373
   KEGG R08095; MetaNetX MNXR111674

20. 3-ketoacyl-CoA thiolase, EC 2.3.1.16
   CoA-c0 + 3-Oxostearoyl-CoA-c0 -> H+-c0 + Acetyl-CoA-c0 + Palmitoyl-CoA-c0  (cytosol)
   Genes: NZ_KI912532_1_2268105_2269373

Subsystem: acetoacetate degradation (to acetyl CoA)